One subsystem of EColiGenomeScale (ECGS) (klamt-lab/CommModelPy), a genome-scale metabolic model of an organism or community that the file does not name: 14 reactions.
The model file names no subsystems; reactions are grouped by the subsystem or pathway that their identifiers have in BiGG, VMH, KEGG or MetaCyc, so a group may be only a fragment of its pathway.

1. Fumarate reductase, EC 1.3.99.1
   2-Demethylmenaquinol8 + Fumarate → 2-Demethylmenaquinone8 + Succinate  (cytosol)

2. Succinyl-CoA synthetase (ADP-forming), EC 6.2.1.5
   ATP + CoenzymeA + Succinate ⇌ ADP + Phosphate + Succinyl-CoA  (cytosol)

3. Fumarase, EC 4.2.1.2
   Fumarate + H2O ⇌ L-Malate  (cytosol)

4. Malate dehydrogenase, EC 1.1.1.299, 1.1.1.37
   L-Malate + Nicotinamideadeninedinucleotide ⇌ H+ + Nicotinamideadeninedinucleotide-reduced + Oxaloacetate  (cytosol)

5. Citrate synthase, EC 2.3.3.1, 2.3.3.16, 2.3.3.3
   Acetyl-CoA + H2O + Oxaloacetate → Citrate + CoenzymeA + H+  (cytosol)

6. Aconitase (half-reaction A, Citrate hydro-lyase), EC 4.2.1.3
   Citrate ⇌ cis-Aconitate + H2O  (cytosol)

7. Aconitase (half-reaction B, Isocitrate hydro-lyase), EC 4.2.1.3
   cis-Aconitate + H2O ⇌ Isocitrate  (cytosol)

8. Isocitrate dehydrogenase (NADP), EC 1.1.1.42
   Isocitrate + Nicotinamideadeninedinucleotidephosphate ⇌ 2-Oxoglutarate + CO2 + Nicotinamideadeninedinucleotidephosphate-reduced  (cytosol)

9. 2-Oxogluterate dehydrogenase, EC 1.2.1.52, 1.2.4.2, 1.8.1.4
   2-Oxoglutarate + CoenzymeA + Nicotinamideadeninedinucleotide → CO2 + Nicotinamideadeninedinucleotide-reduced + Succinyl-CoA  (cytosol)

10. Citrate lyase, EC 4.1.3.6
   Citrate → Acetate + Oxaloacetate  (cytosol)

11. Malate oxidase, EC 1.1.5.4
   L-Malate + O2 ⇌ Hydrogenperoxide + Oxaloacetate  (cytosol)

12. Malate dehydrogenase (ubiquinone 8 as acceptor)
   L-Malate + Ubiquinone-8 → Oxaloacetate + Ubiquinol-8  (cytosol)

13. Malate dehydrogenase (menaquinone 8 as acceptor)
   L-Malate + Menaquinone8 → Menaquinol8 + Oxaloacetate  (cytosol)

14. Fumarate reductase
   Fumarate + Menaquinol8 → Menaquinone8 + Succinate  (cytosol)

Subsystem: Citric Acid Cycle